KBase model GCF_000009365.1: Reactions with no subsystem (part 2 of 2)
Organism: Alcanivorax borkumensis SK2
201 reactions and 184 genes.

92. 15-methyl-3-oxo-hexa-decanoyl-ACP:NADP+ oxidoreductase, EC 1.1.1.0
   NADPH + H+ + 15-methyl-3-oxo-hexa-decanoyl-ACP <=> NADP + 15-methyl-3-hydroxy-hexa-decanoyl-ACP  (cytosol)
   Genes: ABO_RS05525 and ABO_RS08855

93. 15-methyl-3-hydroxy-hexa-decanoyl-ACP hydro-lyase, EC 4.2.1.0
   15-methyl-3-hydroxy-hexa-decanoyl-ACP => H2O + 15-methyl-trans-hexa-dec-2-enoyl-ACP  (cytosol)

94. 15-methyl-trans-hexa-dec-2-enoyl-ACP:NAD+ oxidoreductase (A-specific), EC 1.3.1.0
   NADH + H+ + 15-methyl-trans-hexa-dec-2-enoyl-ACP => NAD + 15-methyl-hexa-decanoyl-ACP  (cytosol)
   Genes: ABO_RS06290

95. 4-methyl-3-oxo-pentanoyl-ACP:NADP+ oxidoreductase, EC 1.1.1.0
   NADPH + H+ + 4-methyl-3-oxo-pentanoyl-ACP <=> NADP + 4-methyl-3-hydroxy-pentanoyl-ACP  (cytosol)
   Genes: ABO_RS05525 and ABO_RS08855

96. 4-methyl-3-oxo-hexanoyl-ACP:NADP+ oxidoreductase, EC 1.1.1.0
   NADPH + H+ + 4-methyl-3-oxo-hexanoyl-ACP <=> NADP + 4-methyl-3-hydroxy-hexanoyl-ACP  (cytosol)
   Genes: ABO_RS08855 and ABO_RS05525

97. 4-methyl-3-hydroxy-hexanoyl-ACP hydro-lyase, EC 4.2.1.0
   4-methyl-3-hydroxy-hexanoyl-ACP => H2O + 4-methyl-trans-hex-2-enoyl-ACP  (cytosol)

98. 4-methyl-trans-hex-2-enoyl-ACP:NAD+ oxidoreductase (A-specific), EC 1.3.1.0
   NADH + H+ + 4-methyl-trans-hex-2-enoyl-ACP => NAD + 4-methyl-hexanoyl-ACP  (cytosol)
   Genes: ABO_RS06290

99. 4-methyl-hexanoyl-ACP:malonyl-[acyl-carrier-protein] C-acyltransferase (decarboxylating), EC 2.3.1.0
   Malonyl-acyl-carrierprotein- + 4-methyl-hexanoyl-ACP => CO2 + ACP + 6-methyl-3-oxo-octanoyl-ACP  (cytosol)
   Genes: ABO_RS07885 and ABO_RS05535

100. 6-methyl-3-oxo-octanoyl-ACP:NADP+ oxidoreductase, EC 1.1.1.0
   NADPH + H+ + 6-methyl-3-oxo-octanoyl-ACP <=> NADP + 6-methyl-3-hydroxy-octanoyl-ACP  (cytosol)
   Genes: ABO_RS05525 and ABO_RS08855

101. 6-methyl-3-hydroxy-octanoyl-ACP hydro-lyase, EC 4.2.1.0
   6-methyl-3-hydroxy-octanoyl-ACP => H2O + 6-methyl-trans-oct-2-enoyl-ACP  (cytosol)

102. 6-methyl-trans-oct-2-enoyl-ACP:NAD+ oxidoreductase (A-specific), EC 1.3.1.0
   NADH + H+ + 6-methyl-trans-oct-2-enoyl-ACP => NAD + 6-methyl-octanoyl-ACP  (cytosol)
   Genes: ABO_RS06290

103. 6-methyl-octanoyl-ACP:malonyl-[acyl-carrier-protein] C-acyltransferase (decarboxylating), EC 2.3.1.0
   Malonyl-acyl-carrierprotein- + 6-methyl-octanoyl-ACP => CO2 + ACP + 8-methyl-3-oxo-decanoyl-ACP  (cytosol)
   Genes: ABO_RS07885 and ABO_RS05535

104. 8-methyl-3-oxo-decanoyl-ACP:NADP+ oxidoreductase, EC 1.1.1.0
   NADPH + H+ + 8-methyl-3-oxo-decanoyl-ACP <=> NADP + 8-methyl-3-hydroxy-decanoyl-ACP  (cytosol)
   Genes: ABO_RS05525 and ABO_RS08855

105. 8-methyl-3-hydroxy-decanoyl-ACP hydro-lyase, EC 4.2.1.0
   8-methyl-3-hydroxy-decanoyl-ACP => H2O + 8-methyl-trans-dec-2-enoyl-ACP  (cytosol)

106. 8-methyl-trans-dec-2-enoyl-ACP:NAD+ oxidoreductase (A-specific), EC 1.3.1.0
   NADH + H+ + 8-methyl-trans-dec-2-enoyl-ACP => NAD + 8-methyl-decanoyl-ACP  (cytosol)
   Genes: ABO_RS06290

107. 8-methyl-decanoyl-ACP:malonyl-[acyl-carrier-protein] C-acyltransferase (decarboxylating), EC 2.3.1.0
   Malonyl-acyl-carrierprotein- + 8-methyl-decanoyl-ACP => CO2 + ACP + 10-methyl-3-oxo-dodecanoyl-ACP  (cytosol)
   Genes: ABO_RS07885 and ABO_RS05535

108. 10-methyl-3-oxo-dodecanoyl-ACP:NADP+ oxidoreductase, EC 1.1.1.0
   NADPH + H+ + 10-methyl-3-oxo-dodecanoyl-ACP <=> NADP + 10-methyl-3-hydroxy-dodecanoyl-ACP  (cytosol)
   Genes: ABO_RS05525 and ABO_RS08855

109. 10-methyl-3-hydroxy-dodecanoyl-ACP hydro-lyase, EC 4.2.1.0
   10-methyl-3-hydroxy-dodecanoyl-ACP => H2O + 10-methyl-trans-dodec-2-enoyl-ACP  (cytosol)

110. 10-methyl-trans-dodec-2-enoyl-ACP:NAD+ oxidoreductase (A-specific), EC 1.3.1.0
   NADH + H+ + 10-methyl-trans-dodec-2-enoyl-ACP => NAD + 10-methyl-dodecanoyl-ACP  (cytosol)
   Genes: ABO_RS06290

111. 10-methyl-dodecanoyl-ACP:malonyl-[acyl-carrier-protein] C-acyltransferase (decarboxylating), EC 2.3.1.0
   Malonyl-acyl-carrierprotein- + 10-methyl-dodecanoyl-ACP => CO2 + ACP + 12-methyl-3-oxo-tetra-decanoyl-ACP  (cytosol)
   Genes: ABO_RS07885 and ABO_RS05535

112. 12-methyl-3-oxo-tetra-decanoyl-ACP:NADP+ oxidoreductase, EC 1.1.1.0
   NADPH + H+ + 12-methyl-3-oxo-tetra-decanoyl-ACP <=> NADP + 12-methyl-3-hydroxy-tetra-decanoyl-ACP  (cytosol)
   Genes: ABO_RS05525 and ABO_RS08855

113. 12-methyl-3-hydroxy-tetra-decanoyl-ACP hydro-lyase, EC 4.2.1.0
   12-methyl-3-hydroxy-tetra-decanoyl-ACP => H2O + 12-methyl-trans-tetra-dec-2-enoyl-ACP  (cytosol)

114. 12-methyl-trans-tetra-dec-2-enoyl-ACP:NAD+ oxidoreductase (A-specific), EC 1.3.1.0
   NADH + H+ + 12-methyl-trans-tetra-dec-2-enoyl-ACP => NAD + 12-methyl-tetra-decanoyl-ACP  (cytosol)
   Genes: ABO_RS06290

115. 12-methyl-tetra-decanoyl-ACP:malonyl-[acyl-carrier-protein] C-acyltransferase (decarboxylating), EC 2.3.1.0
   Malonyl-acyl-carrierprotein- + 12-methyl-tetra-decanoyl-ACP => CO2 + ACP + 14-methyl-3-oxo-hexa-decanoyl-ACP  (cytosol)
   Genes: ABO_RS07885 and ABO_RS05535

116. 14-methyl-3-oxo-hexa-decanoyl-ACP:NADP+ oxidoreductase, EC 1.1.1.0
   NADPH + H+ + 14-methyl-3-oxo-hexa-decanoyl-ACP <=> NADP + 14-methyl-3-hydroxy-hexa-decanoyl-ACP  (cytosol)
   Genes: ABO_RS08855 and ABO_RS05525

117. 14-methyl-3-hydroxy-hexa-decanoyl-ACP hydro-lyase, EC 4.2.1.0
   14-methyl-3-hydroxy-hexa-decanoyl-ACP => H2O + 14-methyl-trans-hexa-dec-2-enoyl-ACP  (cytosol)

118. 14-methyl-trans-hexa-dec-2-enoyl-ACP:NAD+ oxidoreductase (A-specific), EC 1.3.1.0
   NADH + H+ + 14-methyl-trans-hexa-dec-2-enoyl-ACP => NAD + 14-methyl-hexa-decanoyl-ACP  (cytosol)
   Genes: ABO_RS06290

119. citrate hydroxymutase, EC 4.2.1.3
   Citrate <=> Isocitrate  (cytosol)
   Genes: ABO_RS03585 and ABO_RS06200

120. DNA replication
   => DNA replication  (cytosol)
   Genes: ABO_RS10600 and ABO_RS05240 and ABO_RS04910 and ABO_RS02230 and ABO_RS10025 and ABO_RS09040 and ABO_RS13745 and ABO_RS00020 and ABO_RS00005 and ABO_RS12740 and ABO_RS05985 and ABO_RS12745 and ABO_RS07195 and ABO_RS09155 and ABO_RS07200 and ABO_RS05555 and ABO_RS00010 and ABO_RS04900

121. aminopeptidase, EC 3.4.13.18
   H2O + gly-asp-L <=> Glycine + L-Aspartate  (cytosol)
   Genes: ABO_RS05905 or ABO_RS02575 or ABO_RS05170

122. Gly-Phe aminopeptidase, EC 3.4.11.2
   H2O + Gly-Phe <=> Glycine + L-Phenylalanine  (cytosol)
   Genes: ABO_RS05905 or ABO_RS02575 or ABO_RS05170

123. aminopeptidase, EC 3.4.13.18
   H2O + L-alanylglycine <=> Glycine + L-Alanine  (cytosol)
   Genes: ABO_RS05905 or ABO_RS02575 or ABO_RS05170

124. Gly-Try aminopeptidase, EC 3.4.11.2
   H2O + Gly-Tyr <=> Glycine + L-Tyrosine  (cytosol)
   Genes: ABO_RS05905 or ABO_RS02575 or ABO_RS05170

125. aminopeptidase, EC 3.4.13.18
   H2O + Gly-Gln <=> Glycine + L-Glutamine  (cytosol)
   Genes: ABO_RS05905 or ABO_RS02575 or ABO_RS05170

126. Gly-Cys aminopeptidase, EC 3.4.11.2
   H2O + Gly-Cys <=> Glycine + L-Cysteine  (cytosol)
   Genes: ABO_RS05905 or ABO_RS02575 or ABO_RS05170

127. methionyl aminopeptidase
   H2O + gly-glu-L <=> L-Glutamate + Glycine  (cytosol)
   Genes: ABO_RS05905 or ABO_RS02575 or ABO_RS05170

128. 10-Formyltetrahydrofolate:L-glutamate ligase (ADP-forming), EC 6.3.2.12, 6.3.2.17
   ATP + L-Glutamate + 10-Formyltetrahydrofolate => ADP + Phosphate + H+ + 10-Formyl-THF-L-glutamate  (cytosol)
   Genes: ABO_RS07555

129. methionyl aminopeptidase
   H2O + ala-L-glu-L <=> L-Glutamate + L-Alanine  (cytosol)
   Genes: ABO_RS05905 or ABO_RS02575 or ABO_RS05170

130. 4-Hydroxy-L-glutamate:2-oxoglutarate aminotransferase, EC 2.6.1.23
   2-Oxoglutarate + 4-Hydroxy-L-glutamate <=> L-Glutamate + 4-Hydroxy-2-oxoglutarate  (cytosol)
   Genes: ABO_RS02630 and ABO_RS04880

131. gamma-glutamyltranspeptidase family protein, EC 2.3.2.2
   L-Glutamate + H+ + L-3-Cyanoalanine => H2O + CO2 + gamma-Glutamyl-3-aminopropiononitrile  (cytosol)
   Genes: ABO_RS00400

132. methionyl aminopeptidase
   H2O + ala-L-Thr-L <=> L-Alanine + L-Threonine  (cytosol)
   Genes: ABO_RS05905 or ABO_RS02575 or ABO_RS05170

133. aminopeptidase, EC 3.4.13.18
   H2O + Ala-Gln <=> L-Alanine + L-Glutamine  (cytosol)
   Genes: ABO_RS05905 or ABO_RS02575 or ABO_RS05170

134. aminopeptidase, EC 3.4.13.18
   H2O + ala-L-asp-L <=> L-Alanine + L-Aspartate  (cytosol)
   Genes: ABO_RS05905 or ABO_RS02575 or ABO_RS05170

135. aminopeptidase, EC 3.4.13.18
   H2O + Ala-His <=> L-Alanine + L-Histidine  (cytosol)
   Genes: ABO_RS05905 or ABO_RS02575 or ABO_RS05170

136. methionyl aminopeptidase
   H2O + H+ + met-L-ala-L <=> L-Alanine + L-Methionine  (cytosol)
   Genes: ABO_RS05905 or ABO_RS02575 or ABO_RS05170

137. aminopeptidase, EC 3.4.13.18
   H2O + Gly-Met <=> Glycine + L-Methionine  (cytosol)
   Genes: ABO_RS05905 or ABO_RS02575 or ABO_RS05170

138. Gly-Leu aminopeptidase, EC 3.4.11.2
   H2O + Gly-Leu <=> Glycine + L-Leucine  (cytosol)
   Genes: ABO_RS05905 or ABO_RS02575 or ABO_RS05170

139. methionyl aminopeptidase
   H2O + gly-asn-L <=> Glycine + L-Asparagine  (cytosol)
   Genes: ABO_RS05905 or ABO_RS02575 or ABO_RS05170

140. Methyltransferase, EC 2.1.1.-
   S-Adenosyl-homocysteine + H+ + 5-Methyltetrahydropteroyltri-L-glutamate <=> S-Adenosyl-L-methionine + Tetrahydropteroyltri-L-glutamate  (cytosol)
   Genes: ABO_RS04445

141. NAD kinase (dTTP), EC 2.7.1.23
   NAD + TTP <=> NADP + H+ + dTDP  (cytosol)
   Genes: ABO_RS05155

142. methionyl aminopeptidase
   H2O + gly-pro-L => Glycine + L-Proline  (cytosol)
   Genes: ABO_RS05905 or ABO_RS02575 or ABO_RS05170

143. (S)-2-methylbutanoyl-CoA:oxygen 2,3-oxidoreductase, EC 1.3.99.2
   O2 + 2 2-Methylbutyryl-CoA => 2 H2O + 2 Tiglyl-CoA  (cytosol)
   Genes: (ABO_RS13605 and ABO_RS00935 and ABO_RS06415 and ABO_RS05795 and ABO_RS12545 and ABO_RS02960 and ABO_RS08800 and ABO_RS09140 and ABO_RS06535 and ABO_RS11415) or (ABO_RS06530 and ABO_RS00930 and ABO_RS08795)

144. FACOAL150(anteiso), EC 6.2.1.3
   ATP + CoA + fa4 => PPi + AMP + fa4coa  (cytosol)
   Genes: ABO_RS00925 and ABO_RS01895 and ABO_RS05090

145. NCAIR synthetase and NCAIR mutase
   ATP + H2CO3 + AIR => ADP + Phosphate + H+ + 5'-Phosphoribosyl-4-carboxy-5-aminoimidazole  (cytosol)
   Genes: ABO_RS00865 and ABO_RS00860

146. 14-methyl-trans-pentadec-2-enoyl-ACP:NAD+ oxidoreductase (A-specific), EC 1.3.1.0
   NADH + H+ + 14-methyl-trans-pentadec-2-enoyl-ACP => NAD + 14-methyl-pentadecanoyl-ACP  (cytosol)
   Genes: ABO_RS06290

147. 4-amino-5-hydroxymethyl-2-methylpyrimidine synthetase
   H2O + AIR <=> 0.5 O2 + Phosphate + H+ + Glycolaldehyde + Toxopyrimidine  (cytosol)
   Genes: ABO_RS12770

148. Acetyl-CoA:carbon-dioxide ligase (ADP-forming), EC 6.4.1.2
   Acetyl-CoA + Carboxybiotin-carboxyl-carrier protein => Malonyl-CoA + Holo-[carboxylase]  (cytosol)
   Genes: ABO_RS07560 and ABO_RS05990

149. 10-methyl-trans-undec-2-enoyl-ACP:NAD+ oxidoreductase (A-specific), EC 1.3.1.0
   NADH + H+ + 10-methyl-trans-undec-2-enoyl-ACP => NAD + 10-methyl-undecanoyl-ACP  (cytosol)
   Genes: ABO_RS06290

150. 10-methyl-undecanoyl-ACP:malonyl-[acyl-carrier-protein] C-acyltransferase (decarboxylating), EC 2.3.1.0
   Malonyl-acyl-carrierprotein- + 10-methyl-undecanoyl-ACP => CO2 + ACP + 12-methyl-3-oxo-tridecanoyl-ACP  (cytosol)
   Genes: ABO_RS07885 and ABO_RS05535

151. 12-methyl-3-oxo-tridecanoyl-ACP:NADP+ oxidoreductase, EC 1.1.1.0
   NADPH + H+ + 12-methyl-3-oxo-tridecanoyl-ACP <=> NADP + 12-methyl-3-hydroxy-tridecanoyl-ACP  (cytosol)
   Genes: ABO_RS05525 and ABO_RS08855

152. 6-methyl-trans-hept-2-enoyl-ACP:NAD+ oxidoreductase (A-specific), EC 1.3.1.0
   NADH + H+ + 6-methyl-trans-hept-2-enoyl-ACP => NAD + 6-methyl-heptanoyl-ACP  (cytosol)
   Genes: ABO_RS06290

153. 6-methyl-heptanoyl-ACP:malonyl-[acyl-carrier-protein] C-acyltransferase (decarboxylating), EC 2.3.1.0
   Malonyl-acyl-carrierprotein- + 6-methyl-heptanoyl-ACP => CO2 + ACP + 8-methyl-3-oxo-nonanoyl-ACP  (cytosol)
   Genes: ABO_RS07885 and ABO_RS05535

154. 8-methyl-3-oxo-nonanoyl-ACP:NADP+ oxidoreductase, EC 1.1.1.0
   NADPH + H+ + 8-methyl-3-oxo-nonanoyl-ACP <=> NADP + 8-methyl-3-hydroxy-nonanoyl-ACP  (cytosol)
   Genes: ABO_RS08855 and ABO_RS05525

155. guanylate kinase (GMP:dATP)
   H+ + dATP + GMP <=> GDP + dADP  (cytosol)
   Genes: ABO_RS00895

156. RNA transcription
   => RNA transcription  (cytosol)
   Genes: ABO_RS08450 and ABO_RS01980 and ABO_RS10550 and ABO_RS01675 and ABO_RS04130 and ABO_RS02190 and ABO_RS01975 and ABO_RS10605

157. Ferrocytochrome-c:oxygen oxidoreductase, EC 1.7.2.1, 1.9.3.1
   O2 + 4 H+ + 4 Cytochrome c2+ <=> 2 H2O + 4 Cytochrome c3+  (cytosol)
   Genes: ABO_RS09785 or ABO_RS06975 or ABO_RS09780 or ABO_RS06985 or ABO_RS06990 or ABO_RS09770

158. aldehyde dehydrogenase (aminoacetaldehyde, NAD)
   H2O + NAD + Aminoacetaldehyde => NADH + Glycine + 2 H+  (cytosol)
   Genes: ABO_RS05860 and ABO_RS04975 and ABO_RS00435 and ABO_RS13845

159. aminopeptidase, EC 3.4.13.18
   H2O + Ala-Leu => L-Alanine + L-Leucine  (cytosol)
   Genes: ABO_RS05905 or ABO_RS02575 or ABO_RS05170

160. FACOAL170(anteiso), EC 6.2.1.3
   ATP + CoA + fa12 => PPi + AMP + fa12coa  (cytosol)
   Genes: ABO_RS00925 and ABO_RS01895 and ABO_RS05090

161. 2-octaprenyl-6-methoxyphenol hydroxylase
   O2 + 2-Octaprenyl-6-methoxyphenol => H2O + 2-Octaprenyl-6-methoxy-1,4-benzoquinone  (cytosol)
   Genes: ABO_RS13280

162. Protein biosynthesis
   => Protein biosynthesis  (cytosol)
   Genes: ABO_RS02195 and ABO_RS01865 and ABO_RS02180 and ABO_RS10590 and ABO_RS03865 and ABO_RS09270 and ABO_RS11500 and ABO_RS07205 and ABO_RS02075 and ABO_RS02740 and ABO_RS02365 and ABO_RS02350 and ABO_RS09570 and ABO_RS02165 and ABO_RS00045 and ABO_RS02130 and ABO_RS02160 and ABO_RS02095 and ABO_RS14075 and ABO_RS02150 and ABO_RS05910 and ABO_RS02085 and ABO_RS02120 and ABO_RS09475 and ABO_RS04120 and ABO_RS02110 and ABO_RS09470 and ABO_RS01985 and ABO_RS02100 and ABO_RS02125 and ABO_RS02065 and ABO_RS08295 and ABO_RS02135 and ABO_RS10965 and ABO_RS09480 and ABO_RS11240 and ABO_RS00650 and ABO_RS01085 and ABO_RS08535 and ABO_RS01695 and ABO_RS02090 and ABO_RS01080 and ABO_RS02345 and ABO_RS02105 and ABO_RS02560 and ABO_RS02175 and ABO_RS10015 and ABO_RS01990 and ABO_RS02745 and ABO_RS05995 and ABO_RS05510 and ABO_RS06685 and ABO_RS02155 and ABO_RS02070 and ABO_RS07830 and ABO_RS02750 and ABO_RS10955 and ABO_RS02380 and ABO_RS02140 and ABO_RS02145 and ABO_RS02185 and ABO_RS11510 and ABO_RS11250 and ABO_RS02985 and ABO_RS01965 and ABO_RS04135 and ABO_RS02115 and ABO_RS01960 and ABO_RS09465 and ABO_RS02980 and ABO_RS11235 and ABO_RS00040 and ABO_RS01970 and ABO_RS02080

163. Adenosine 3',5'-bisphosphate 3'-phosphohydrolase, EC 3.1.3.7
   H2O + Adenosine 3-5-bisphosphate => Phosphate + AMP  (cytosol)
   Genes: ABO_RS01425

164. acyl-CoA dehydrogenase (decanoyl-CoA)
   NADH + H+ + (2E)-Decenoyl-CoA => NAD + Decanoyl-CoA  (cytosol)
   Genes: ABO_RS13605 and ABO_RS06415 and ABO_RS00935 and ABO_RS05795 and ABO_RS12545 and ABO_RS02960 and ABO_RS08800 and ABO_RS09140 and ABO_RS06535 and ABO_RS11415

165. teichuronic acid (n=45), unlinked, GalNAc-GlcA repeated
   45 UDPglucuronate + 45 UDP-N-acetyl-D-galactosamine <=> 45 UDP + 45 UMP + teichuronic acid (GlcA + GalNac, 45 repeating unit)  (cytosol)
   Genes: ABO_RS04860

166. 2-Acetolactate methylmutase, EC 5.4.99.3
   ALCTT <=> 2-Oxo-3-hydroxyisovalerate  (cytosol)
   Genes: ABO_RS02510

167. 3-Oxooctodecanoyl-ACP:malonyl-[acyl-carrier-protein] C-acyltransferase (decarboxylating), EC 2.3.1.0
   hexadecanoyl-acp + Malonyl-acyl-carrierprotein- => CO2 + ACP + 3-Oxooctodecanoyl-ACP  (cytosol)
   Genes: ABO_RS07885 and ABO_RS05535

168. 3-Hydroxyoctodecanoyl-ACP:NADP+ oxidoreductase, EC 1.1.1.0
   NADPH + H+ + 3-Oxooctodecanoyl-ACP <=> NADP + 3-Hydroxyoctodecanoyl-ACP  (cytosol)
   Genes: ABO_RS05525 and ABO_RS08855

169. rxn04132
   H2O + 5-Hydroxyisourate => CO2 + H+ + (R)-Allantoin  (cytosol)

170. D-mannose-6-phosphate aldose-ketose-isomerase, EC 5.3.1.8
   D-mannose-6-phosphate <=> D-fructose-6-phosphate  (cytosol)
   Genes: ABO_RS02060

171. D-glucose-6-phosphate aldose-ketose-isomerase, EC 5.3.1.9
   D-glucose-6-phosphate <=> D-fructose-6-phosphate  (cytosol)
   Genes: ABO_RS04835

172. FACOAL140(ISO), EC 6.2.1.3
   ATP + CoA + fa1 => PPi + AMP + fa1coa  (cytosol)
   Genes: ABO_RS00925 and ABO_RS01895 and ABO_RS05090

173. 4-methyl-trans-pent-2-enoyl-ACP:NAD+ oxidoreductase (A-specific), EC 1.3.1.0
   NADH + H+ + 4-methyl-trans-pent-2-enoyl-ACP => NAD + 4-methyl-pentanoyl-ACP  (cytosol)
   Genes: ABO_RS06290

174. 4-methyl-pentanoyl-ACP:malonyl-[acyl-carrier-protein] C-acyltransferase (decarboxylating), EC 2.3.1.0
   Malonyl-acyl-carrierprotein- + 4-methyl-pentanoyl-ACP => CO2 + ACP + 6-methyl-3-oxo-heptanoyl-ACP  (cytosol)
   Genes: ABO_RS07885 and ABO_RS05535

175. 6-methyl-3-oxo-heptanoyl-ACP:NADP+ oxidoreductase, EC 1.1.1.0
   NADPH + H+ + 6-methyl-3-oxo-heptanoyl-ACP <=> NADP + 6-methyl-3-hydroxy-heptanoyl-ACP  (cytosol)
   Genes: ABO_RS05525 and ABO_RS08855

176. 12-methyl-trans-tridec-2-enoyl-ACP:NAD+ oxidoreductase (A-specific), EC 1.3.1.0
   NADH + H+ + 12-methyl-trans-tridec-2-enoyl-ACP => NAD + 12-methyl-tridecanoyl-ACP  (cytosol)
   Genes: ABO_RS06290

177. 12-methyl-tridecanoyl-ACP:malonyl-[acyl-carrier-protein] C-acyltransferase (decarboxylating), EC 2.3.1.0
   Malonyl-acyl-carrierprotein- + 12-methyl-tridecanoyl-ACP => CO2 + ACP + 14-methyl-3-oxo-pentadecanoyl-ACP  (cytosol)
   Genes: ABO_RS07885 and ABO_RS05535

178. 14-methyl-3-oxo-pentadecanoyl-ACP:NADP+ oxidoreductase, EC 1.1.1.0
   NADPH + H+ + 14-methyl-3-oxo-pentadecanoyl-ACP <=> NADP + 14-methyl-3-hydroxy-pentadecanoyl-ACP  (cytosol)
   Genes: ABO_RS08855 and ABO_RS05525

179. Glycerone phosphate phosphohydrolase (alkaline optimum), EC 3.1.3.1, 3.1.3.2
   H2O + Glycerone-phosphate => Phosphate + Glycerone  (cytosol)
   Genes: ABO_RS11280 and ABO_RS01470

180. glycerol-3-phosphate: acyl-coa acyltransferase (16:0), EC 2.3.1.15
   H+ + Glycerol-3-phosphate + Palmitoyl-CoA => CoA + 1-hexadecanoyl-sn-glycerol 3-phosphate  (cytosol)
   Genes: ABO_RS05850 or (ABO_RS05515 and ABO_RS10580)

181. palmitoyl-1-acylglycerol-3-phosphate O-acyltransferase, EC 2.3.1.51
   Palmitoyl-CoA + 1-hexadecanoyl-sn-glycerol 3-phosphate => CoA + 1,2-dihexadecanoyl-sn-glycerol 3-phosphate  (cytosol)
   Genes: ABO_RS09870 and ABO_RS00030 and ABO_RS03530

182. 4a-hydroxytetrahydrobiopterin hydro-lyase, EC 4.2.1.96
   4a-Hydroxytetrahydrobiopterin <=> H2O + Dihydrobiopterin  (cytosol)
   Genes: ABO_RS11425

183. FACOAL170(ISO), EC 6.2.1.3
   ATP + CoA + fa11 => PPi + AMP + fa11coa  (cytosol)
   Genes: ABO_RS01895 and ABO_RS00925 and ABO_RS05090

184. FACOAL150(ISO), EC 6.2.1.3
   ATP + CoA + fa3 => PPi + AMP + fa3coa  (cytosol)
   Genes: ABO_RS00925 and ABO_RS01895 and ABO_RS05090

185. Dihydrolipoamide:NAD+ oxidoreductase, EC 1.8.1.4
   NAD + Dihydrolipoamide <=> NADH + H+ + Lipoamide  (cytosol)
   Genes: ABO_RS07745

186. 8-methyl-trans-non-2-enoyl-ACP:NAD+ oxidoreductase (A-specific), EC 1.3.1.0
   NADH + H+ + 8-methyl-trans-non-2-enoyl-ACP => NAD + 8-methyl-nonanoyl-ACP  (cytosol)
   Genes: ABO_RS06290

187. 8-methyl-nonanoyl-ACP:malonyl-[acyl-carrier-protein] C-acyltransferase (decarboxylating), EC 2.3.1.0
   Malonyl-acyl-carrierprotein- + 8-methyl-nonanoyl-ACP => CO2 + ACP + 10-methyl-3-oxo-undecanoyl-ACP  (cytosol)
   Genes: ABO_RS07885 and ABO_RS05535

188. 10-methyl-3-oxo-undecanoyl-ACP:NADP+ oxidoreductase, EC 1.1.1.0
   NADPH + H+ + 10-methyl-3-oxo-undecanoyl-ACP <=> NADP + 10-methyl-3-hydroxy-undecanoyl-ACP  (cytosol)
   Genes: ABO_RS08855 and ABO_RS05525

189. acyl-CoA dehydrogenase (dodecanoyl-CoA)
   NADH + H+ + (2E)-Dodecenoyl-CoA => NAD + Lauroyl-CoA  (cytosol)
   Genes: ABO_RS13605 and ABO_RS00935 and ABO_RS06415 and ABO_RS05795 and ABO_RS12545 and ABO_RS02960 and ABO_RS08800 and ABO_RS09140 and ABO_RS06535 and ABO_RS11415

190. rxn04133
   H2O + 5-Hydroxyisourate => CO2 + H+ + Allantoin  (cytosol)

191. Acetamide amidohydrolase, EC 3.5.1.4
   H2O + Acetamide => NH3 + Acetate  (cytosol)
   Genes: ABO_RS05410 and ABO_RS10195

192. protein-dithiol:NADP+ oxidoreductase, EC 1.8.1.8
   NADP + Protein dithiol <=> NADPH + H+ + Protein disulfide  (cytosol)
   Genes: ABO_RS10325

193. trans-Octodec-2-enoyl-ACP:NAD+ oxidoreductase (A-specific), EC 1.3.1.0
   NADH + H+ + trans-Octodec-2-enoyl-ACP => NAD + Octodecanoyl-ACP  (cytosol)
   Genes: ABO_RS06290

194. 2-Methylpropanoyl-CoA:oxygen 2,3-oxidoreductase, EC 1.3.99.2
   O2 + 2 Isobutyryl-CoA => 2 H2O + 2 Methacrylyl-CoA  (cytosol)
   Genes: ABO_RS06530 and ABO_RS00930 and ABO_RS08795

195. menaquinone biosynthesis protein-related, EC 2.5.1.64, 4.1.1.71, 4.1.3.-
   2-Oxoglutarate + H+ + Isochorismate => CO2 + Pyruvate + SHCHC  (cytosol)

196. 2-Acetolactate pyruvate-lyase (carboxylating), EC 2.2.1.6
   TPP + ALCTT <=> Pyruvate + 2-Hydroxyethyl-ThPP  (cytosol)
   Genes: ABO_RS02490 and ABO_RS02495

197. (S)-2-Aceto-2-hydroxybutanoate pyruvate-lyase (carboxylating), EC 2.2.1.6
   2-Oxobutyrate + 2-Hydroxyethyl-ThPP <=> TPP + 2-Aceto-2-hydroxybutanoate  (cytosol)
   Genes: ABO_RS02490 and ABO_RS02495

198. rxn12008, EC 2.5.1.-
   Isopentenyldiphosphate + all-trans-Heptaprenyl diphosphate => PPi + H+ + Farnesylfarnesylgeraniol  (cytosol)

199. S-Adenosyl-L-methionine hydrolase, EC 3.3.1.2
   H+ + 5-Methylthioadenosine + L-Homoserine => H2O + S-Adenosyl-L-methionine  (cytosol)

200. peptide-methionine:thioredoxin-disulfide S-oxidoreductase, EC 1.8.4.12
   H2O + trdox + Peptide-L-methionine <=> trdrd + Peptide-L-methionine (R)-S-oxide  (cytosol)
   Genes: ABO_RS13815 and ABO_RS07940

201. hydrogen peroxide reductase (thioredoxin), EC 1.11.1.-
   H2O2 + trdrd => 2 H2O + trdox  (cytosol)
   Genes: ABO_RS12590